Path2Models BMID000000141646: Novobiocin biosynthesis
Organism: Petrotoga mobilis (strain DSM 10674 / SJ95)
2 reactions and 4 genes.
The model assigns no subsystems; reactions are grouped by the KEGG pathway of their KEGG reaction, so a group may be only a fragment of its pathway. Arrows are two-way because the pipeline did not curate directions.

- 2-oxoglutarate + L-tyrosine zwitterion ⇌ 3-(4-hydroxyphenyl)pyruvate + L-glutamate in the intracellular. L-tyrosine:2-oxoglutarate aminotransferase (EC 2.6.1.1, 2.6.1.5, 2.6.1.57, 2.6.1.9), encoded by Pmob_0313 or Pmob_1817 or Pmob_1023. KEGG R00734.
- prephenate + NAD(+) ⇌ NADH(2-) + CO(2) + 3-(4-hydroxyphenyl)pyruvate in the intracellular. Prephenate:NAD+ oxidoreductase(decarboxylating) (EC 1.3.1.12, 1.3.1.43, 1.3.1.52), encoded by Pmob_1203. KEGG R01728.